One subsystem of AGORA2 Streptococcus pneumoniae NP127, a genome-scale metabolic model of Streptococcus pneumoniae NP127, version 2.01: 18 reactions and 2 genes.

- L-alanyl-L-aspartate + H2O <=> L-alanine + L-aspartate in the cytosol. Hydrolysis of L-alanyl-L-aspartate (EC 3.4.11.23), encoded by SPAR145_RS08675 or SPAR145_RS04445.
- L-alanyl-L-glutamine + H2O <=> L-alanine + L-glutamine in the cytosol. Hydrolysis of L-alanyl-L-glutamine (EC 3.4.11.23), encoded by SPAR145_RS08675 or SPAR145_RS04445.
- L-alanyl-L-glutamate + H2O <=> L-alanine + L-glutamate in the cytosol. Hydrolysis of L-alanyl-L-glutamate (EC 3.4.11.23), encoded by SPAR145_RS08675 or SPAR145_RS04445.
- L-alanylglycine + H2O <=> L-alanine + Glycine in the cytosol. Hydrolysis of L-alanylglycine (EC 3.4.11.23), encoded by SPAR145_RS08675 or SPAR145_RS04445.
- L-alanyl-L-histidine + H2O <=> L-alanine + L-histidine in the cytosol. Hydrolysis of L-alanyl-L-histidine (EC 3.4.11.23), encoded by SPAR145_RS08675 or SPAR145_RS04445.
- L-alanyl-L-leucine + H2O <=> L-alanine + L-leucine in the cytosol. Hydrolysis of L-alanyl-L-leucine (EC 3.4.11.23), encoded by SPAR145_RS08675 or SPAR145_RS04445.
- L-alanyl-L-threonine + H2O <=> L-alanine + L-threonine in the cytosol. Hydrolysis of L-alanyl-L-threonine (EC 3.4.11.23), encoded by SPAR145_RS08675 or SPAR145_RS04445.
- H2O + L-methionyl-L-alanine <=> L-alanine + L-methionine in the cytosol. Hydrolysis of L-methionyl-L-alanine (EC 3.4.11.23), encoded by SPAR145_RS08675 or SPAR145_RS04445.
- Glycyl-L-methionine + H2O <=> Glycine + L-methionine in the cytosol. Hydrolysis of Glycyl-L-methionine (EC 3.4.11.23), encoded by SPAR145_RS08675 or SPAR145_RS04445.
- Glycyl-L-asparagine + H2O <=> L-asparagine + Glycine in the cytosol. Hydrolysis of Glycyl-L-asparagine (EC 3.4.11.23), encoded by SPAR145_RS08675 or SPAR145_RS04445.
- Glycyl-L-aspartate + H2O <=> L-aspartate + Glycine in the cytosol. Hydrolysis of Glycyl-L-aspartate (EC 3.4.11.23), encoded by SPAR145_RS08675 or SPAR145_RS04445.
- Glycyl-L-glutamine + H2O <=> L-glutamine + Glycine in the cytosol. Hydrolysis of Glycyl-L-glutamine (EC 3.4.11.23), encoded by SPAR145_RS08675 or SPAR145_RS04445.
- Glycyl-L-glutamate + H2O <=> L-glutamate + Glycine in the cytosol. Hydrolysis of Glycyl-L-glutamate (EC 3.4.11.23), encoded by SPAR145_RS08675 or SPAR145_RS04445.
- Glycylleucine + H2O <=> Glycine + L-leucine in the cytosol. Hydrolysis of Glycylleucine (EC 3.4.11.2), encoded by SPAR145_RS08675 or SPAR145_RS04445.
- Glycylphenylalanine + H2O <=> Glycine + L-phenylalanine in the cytosol. Hydrolysis of Glycylphenylalanine (EC 3.4.11.2), encoded by SPAR145_RS08675 or SPAR145_RS04445.
- Glycylproline + H2O <=> Glycine + L-proline in the cytosol. Hydrolysis of Prolylglycine (EC 3.4.13.18), encoded by SPAR145_RS08675 or SPAR145_RS04445.
- Glycyl-L-tyrosine + H2O <=> Glycine + L-tyrosine in the cytosol. Hydrolysis of Glycyl-L-tyrosine (EC 3.4.11.23), encoded by SPAR145_RS08675 or SPAR145_RS04445.
- Gly-Cys + H2O => L-cysteine + Glycine in the cytosol. Gly-Cys aminopeptidase, encoded by SPAR145_RS08675 or SPAR145_RS04445.

Subsystem: Peptide metabolism